ModelinRefCondition_dgdg184_6_9_12_15_c (bgoli/cbmpy-dev): Glycolysis / Gluconeogenesis
Organism: an organism or community that the file does not name
22 reactions.
The model file names no subsystems; reactions are grouped by the subsystem or pathway that their identifiers have in BiGG, VMH, KEGG or MetaCyc, so a group may be only a fragment of its pathway.

1. Glucokinase
   ATP + D-Glucose => ADP + H+ + D-Glucose 6-phosphate  (cytosol)

2. enolase, EC 4.2.1.11
   D-Glycerate 2-phosphate <=> H2O + Phosphoenolpyruvate  (cytosol)

3. pyruvate kinase, EC 2.7.1.40
   ADP + H+ + Phosphoenolpyruvate => ATP + Pyruvate  (cytosol)

4. pyruvate dehydrogenase, EC 1.2.1, 1.2.1.51, 1.2.4.1
   NAD+ + CoA + Pyruvate => NADH + CO2 + Acetyl-CoA  (cytosol)

5. phosphoenolpyruvate synthase, EC 2.7.9.2
   ATP + H2O + Pyruvate => 2 H+ + Phosphate + AMP + Phosphoenolpyruvate  (cytosol)

6. Pyruvate-ferredoxin oxidoreductase, EC 1.2.7.1, 1.2.7.11
   CoA + Pyruvate + 2 Oxidized ferredoxin => H+ + CO2 + Acetyl-CoA + 2 Reduced ferredoxin  (cytosol)

7. phosphoglycerate mutase, EC 5.4.2.1, 5.4.2.11, 5.4.2.12
   D-Glycerate 2-phosphate <=> 3-Phospho-D-glycerate  (cytosol)

8. phosphoglycerate kinase, EC 2.7.2.3
   ATP + 3-Phospho-D-glycerate <=> ADP + 3-Phospho-D-glyceroyl phosphate  (cytosol)

9. glyceraldehyde-3-phosphate dehydrogenase (NAD(P)+) (phosphorylating), EC 1.2.1.13, 1.2.1.59
   H+ + NADPH + 3-Phospho-D-glyceroyl phosphate => NADP+ + Phosphate + Glyceraldehyde 3-phosphate  (cytosol)

10. triose-phosphate isomerase, EC 5.3.1.1
   Dihydroxyacetone phosphate <=> Glyceraldehyde 3-phosphate  (cytosol)

11. fructose-bisphosphate aldolase, EC 4.1.2.13
   D-Fructose 1,6-bisphosphate <=> Glyceraldehyde 3-phosphate + Dihydroxyacetone phosphate  (cytosol)

12. Diphosphoglyceromutase, EC 5.4.2.4
   3-Phospho-D-glyceroyl phosphate <=> H+ + 2,3-Disphospho-D-glycerate  (cytosol)

13. hexokinase (D-glucose_ATP), EC 2.7.1.1, 2.7.1.2
   ATP + D-Glucose => ADP + D-Glucose 6-phosphate + H+  (cytosol)

14. Glucose-6-phosphate isomerase, EC 5.3.1.9
   D-Glucose 6-phosphate <=> D-Fructose 6-phosphate  (cytosol)

15. Phosphofructokinase, EC 2.7.1.11
   ATP + D-Fructose 6-phosphate => ADP + H+ + D-Fructose 1,6-bisphosphate  (cytosol)

16. fructose-bisphosphatase, EC 3.1.3.11
   H2O + D-Fructose 1,6-bisphosphate => Phosphate + D-Fructose 6-phosphate  (cytosol)

17. alcohol dehydrogenase (ethanol, NADP), EC 1.1.1.1, 1.1.1.184, 1.1.1.2
   NADP+ + Ethanol <=> H+ + NADPH + Acetaldehyde  (cytosol)

18. glycogen phosphorylase
   Phosphate + Glycogen => D-Glucose 1-phosphate  (cytosol)

19. glucose-1-phosphate adenylyltransferase, EC 2.7.7.27
   ATP + H+ + D-Glucose 1-phosphate => Diphosphate + ADPglucose  (cytosol)

20. glycogen synthase (ADPGlc), EC 2.4.1.21
   ADPglucose => ADP + H+ + Glycogen  (cytosol)

21. 1,4-alpha-glucan branching enzyme (glycogen -> bglycogen), EC 2.4.1.18
   Glycogen => branching glycogen  (cytosol)

22. glycogen phosphorylase, EC 2.4.1.1
   Phosphate + branching glycogen => D-Glucose 1-phosphate  (cytosol)